Valine, leucine, and isoleucine metabolism in Bacillus cereus BAG3O 2
Subsystem of AGORA2 Bacillus cereus BAG3O 2, a genome-scale metabolic model of Bacillus cereus BAG3O 2, version 2.01. It holds 46 reactions and 62 genes.

- 2-methylbutanoyl-CoA(4-) + dihydrolipoamide <=> S-(2-Methylbutanoyl)-dihydrolipoamide + CoA in the cytosol. (S)-2-methylbutanoyl-CoA:enzyme N6-(dihydrolipoyl)lysine S-(2-methylbutanoyl)transferase (EC 2.3.1.168), encoded by IE1_RS06960.
- dihydrolipoamide + Isovaleryl-CoA <=> S-(2-Methylbutanoyl)-dihydrolipoamide + CoA in the cytosol. 3-methylbutanoyl-CoA:enzyme N6-(dihydrolipoyl)lysine (EC 2.3.1.168), encoded by IE1_RS06960.
- 2-Methyl-1-hydroxybutyl-TPP + lipoamide <=> S-(2-Methylbutanoyl)-dihydrolipoamide + Thiamine diphosphate in the cytosol. LPAMMBT2 (EC 1.2.4.4), encoded by IE1_RS06955 and IE1_RS06950.
- 3-methyl-2-oxobutanoate + H+ + Thiamine diphosphate => 2-Methyl-1-hydroxypropyl-TPP + CO2 in the cytosol. Branched-chain alpha-keto acid dehydrogenase, E1 component, beta subunit (EC 1.2.4.4), encoded by IE1_RS06950 and IE1_RS06955.
- 2-Methyl-1-hydroxypropyl-TPP + lipoamide <=> S-(2-Methylpropanoyl)-dihydrolipoamide + Thiamine diphosphate in the cytosol. LPAMMPT (EC 1.2.4.4), encoded by IE1_RS06955 and IE1_RS06950.
- dihydrolipoamide + isobutyryl-CoA(4-) <=> S-(2-Methylpropanoyl)-dihydrolipoamide + CoA in the cytosol. 2-methylpropanoyl-coa[c]:enzyme N6-(dihydrolipoyl)lysine (EC 2.3.1.168), encoded by IE1_RS06960.
- 3-methyl-2-oxopentanoate + H+ + Thiamine diphosphate => 2-Methyl-1-hydroxybutyl-TPP + CO2 in the cytosol. 3 methyl 2 oxopentanoate decarboxylase (EC 1.2.4.4), encoded by IE1_RS06955 and IE1_RS06950.
- 4-methyl-2-oxopentanoate + H+ + Thiamine diphosphate => 3-Methyl-1-hydroxybutyl-TPP + CO2 in the cytosol. 4-methyl-2-oxopentanoate decarboxylase (EC 1.2.4.4), encoded by IE1_RS06950 and IE1_RS06955.
- 3-Methyl-1-hydroxybutyl-TPP + lipoamide <=> S-(3-Methylbutanoyl)-dihydrolipoamide + Thiamine diphosphate in the cytosol. LPAMMBT (EC 1.2.4.4), encoded by IE1_RS06950 and IE1_RS06955.
- 2-Oxobutanoate + Hydroxy ethyl Thiamin diphosphate <=> (S)-2-Aceto-2-hydroxybutanoate + Thiamine diphosphate in the cytosol. (S)-2-Aceto-2-hydroxybutanoate pyruvate-lyase (carboxylating) (EC 2.2.1.6), encoded by 1053182.3.3813_7.peg or 1053182.3.3814_6.peg or 1053182.3.4197_7.peg or 1053182.3.4198_6.peg.
- (S)-2-Aceto-2-hydroxybutanoate <=> (R)-3-Hydroxy-3-methyl-2-oxopentanoate in the cytosol. (S)-2-Aceto-2-hydroxybutanoate isomerase (EC 1.1.1.86, 5.4.99.3), encoded by (WP_001151749.1 or IE1_RS20865 or WP_000861136.1 or IE1_RS18950) or (IE1_RS20865 or WP_001151749.1 or WP_000861136.1 or IE1_RS18950).
- (R)-2,3-Dihydroxy-3-methylpentanoate + NADP+ <=> (R)-3-Hydroxy-3-methyl-2-oxopentanoate + H+ + NADPH in the cytosol. (R)-2,3-Dihydroxy-3-methylpentanoate:NADP+ oxidoreductase (EC 1.1.1.86), encoded by (IE1_RS18950 or WP_001151749.1 or IE1_RS20865 or WP_000861136.1) or (IE1_RS20865 or WP_001151749.1 or WP_000861136.1 or IE1_RS18950).
- (S)-2-Aceto-2-hydroxybutanoate + H+ + NADPH <=> (R)-2,3-Dihydroxy-3-methylpentanoate + NADP+ in the cytosol. ketol-acid reductoisomerase (2-Acetolactate) (EC 1.1.1.86), encoded by 1053182.3.3812.peg or 1053182.3.4196.peg.
- (R)-2,3-Dihydroxy-3-methylpentanoate => 3-methyl-2-oxopentanoate + H2O in the cytosol. Dihydroxy-acid dehydratase (2,3-dihydroxy-3-methylpentanoate) (EC 4.2.1.9), encoded by 1053182.3.3811.peg.
- 2-Oxoglutarate + L-isoleucine <=> 3-methyl-2-oxopentanoate + L-glutamate in the cytosol. Isoleucine Transaminase (EC 2.6.1.42), encoded by 1053182.3.3815_18.peg or 1053182.3.4199_18.peg.
- 2-Oxoglutarate + L-leucine <=> 4-methyl-2-oxopentanoate + L-glutamate in the cytosol. Leucine Transaminase (EC 2.6.1.42, 2.6.1.6, 2.6.1.67), encoded by 1053182.3.3815_18.peg or 1053182.3.4199_18.peg.
- 2-Oxoglutarate + L-valine <=> 3-methyl-2-oxobutanoate + L-glutamate in the cytosol. Valine Transaminase (EC 2.6.1.42, 2.6.1.6), encoded by 1053182.3.3815_18.peg or 1053182.3.4199_18.peg.
- 3-Carboxy-3-hydroxy-4-methylpentanoate + CoA + H+ <=> 3-methyl-2-oxobutanoate + Acetyl-CoA + H2O in the cytosol. 3-methyl-2-oxobutanoate synthase (EC 2.3.3.13, 4.1.3.12), encoded by 1053182.3.4195.peg.
- H2O + NAD+ + L-valine <=> 3-methyl-2-oxobutanoate + H+ + NADH + Ammonium in the cytosol. Valine dehydrogenase (NAD+) (EC 1.4.1.23), encoded by 1053182.3.1361.peg.
- H+ + Pyruvate + Thiamine diphosphate => CO2 + Hydroxy ethyl Thiamin diphosphate in the cytosol. pyruvatethiamin diphosphate acetaldehydetransferase (EC 2.2.1.6), encoded by IE1_RS15805 or ((IE1_RS20875 or IE1_RS18960) and (WP_000822952.1 or IE1_RS20870 or IE1_RS18955)) or IE1_RS23415 or (IE1_RS07940 and IE1_RS07935) or (WP_000102390.1 or WP_000095832.1 or WP_000813474.1) or IE1_RS15805.
- (S)-2-Acetolactate + Thiamine diphosphate <=> Hydroxy ethyl Thiamin diphosphate + Pyruvate in the cytosol. 2-Acetolactate pyruvate-lyase (carboxylating) (EC 2.2.1.6), encoded by 1053182.3.3813_7.peg or 1053182.3.3814_6.peg or 1053182.3.4197_7.peg or 1053182.3.4198_6.peg.
- H+ + 2 Pyruvate => (S)-2-Acetolactate + CO2 in the cytosol. acetolactate synthase (EC 2.2.1.6), encoded by WP_000095832.1 or WP_000813474.1 or WP_000102390.1.
- (S)-2-Acetolactate <=> 2-Oxo-3-hydroxyisovalerate in the cytosol. (S)-2-Acetolactate isomerase (EC 5.4.99.3, 1.1.1.86), encoded by 1053182.3.3812.peg or 1053182.3.4196.peg.
- (R)-2,3-Dihydroxy-3-methylbutanoate + NADP+ <=> 2-Oxo-3-hydroxyisovalerate + H+ + NADPH in the cytosol. ketol-acid reductoisomerase (2,3-dihydroxy-3-methylbutanoate) (EC 1.1.1.86), encoded by 1053182.3.3812.peg or 1053182.3.4196.peg.
- (R)-2,3-Dihydroxy-3-methylbutanoate + NADP+ <=> (S)-2-Acetolactate + H+ + NADPH in the cytosol. ketol-acid reductoisomerase (2,3-dihydroxy-3-methylbutanoate) (EC 1.1.1.86), encoded by 1053182.3.3812.peg or 1053182.3.4196.peg.
- S-Acetyldihydrolipoamide + Thiamine diphosphate => Hydroxy ethyl Thiamin diphosphate + lipoamide in the cytosol. Lipoamide synthase (EC 1.2.4.1), encoded by IE1_RS07940 and IE1_RS07935.
- (S)-3-Hydroxyisobutyryl-CoA + H2O => 3-hydroxy-2-methylpropanoate + CoA + H+ in the cytosol. 3-hydroxyisobutyryl-CoA hydrolase (EC 3.1.2.4), encoded by (IE1_RS16815 or WP_000139776.1) or (IE1_RS16815 or WP_000139776.1).
- 3-hydroxy-2-methylpropanoate + NAD+ => 2-methyl-3-oxopropanoate + H+ + NADH in the cytosol. 3 hydroxyisobutyrate dehydrogenase (EC 1.1.1.31), encoded by (WP_000719410.1 or IE1_RS16830) or (IE1_RS02700 or WP_000486368.1) or (IE1_RS16830 or WP_000719410.1).
- 2-methyl-3-oxopropanoate + CoA + NAD+ => CO2 + NADH + Propanoyl-CoA in the cytosol. methylmalonate-semialdehyde dehydrogenase (EC 1.2.1.27), encoded by IE1_RS16825.
- 2 2-methylbutanoyl-CoA(4-) + O2 => 2 2-methylcrotonoyl-CoA(4-) + 2 H2O in the cytosol. (S)-2-methylbutanoyl-CoA:oxygen 2,3-oxidoreductase (EC 1.3.8.1), encoded by IE1_RS12570 or IE1_RS02710 or IE1_RS01130 or IE1_RS01135 or IE1_RS27700 or IE1_RS16835.
- FAD + Isovaleryl-CoA <=> 3-methylbut-2-enoyl-CoA(4-) + FADH2 in the cytosol. 3-Methylbutanoyl-CoA:(acceptor) 2,3-oxidoreductase (EC 1.3.8.4), encoded by IE1_RS15495.
- 3-methylbut-2-enoyl-CoA(4-) + ATP + Bicarbonate <=> trans-3-methylglutaconyl-CoA(5-) + ADP + H+ + phosphate in the cytosol. Methylcrotonyl-CoA carboxylase (EC 6.4.1.4), encoded by IE1_RS15470 and IE1_RS15490.
- Hydroxymethylglutaryl-CoA <=> trans-3-methylglutaconyl-CoA(5-) + H2O in the cytosol. (S)-3-Hydroxy-3-methylglutaryl-CoA hydro-lyase (EC 4.2.1.18), encoded by IE1_RS15475 or IE1_RS15475.
- 2 isobutyryl-CoA(4-) + O2 => 2 2-Methylprop-2-enoyl-CoA + 2 H2O in the cytosol. acyl-CoA dehydrogenase (Isobutiryl-CoA) (EC 1.3.8.1), encoded by IE1_RS27700 or IE1_RS16835 or IE1_RS01135 or IE1_RS01130 or IE1_RS12570 or IE1_RS02710.
- L-leucine <=> (3R)-beta-Leucine in the cytosol. (2S)-alpha-Leucine 2,3-aminomutase, encoded by WP_000616749.1 or IE1_RS03465 or WP_001002075.1.
- (R)-2,3-Dihydroxy-3-methylbutanoate => 3-methyl-2-oxobutanoate + H2O in the cytosol. dihydroxy-acid dehydratase (2,3-dihydroxy-3-methylbutanoate) (EC 4.2.1.9), encoded by 1053182.3.3811.peg.
- D-erythro-3-Methylmalate + NAD+ => 2-Oxobutanoate + CO2 + NADH in the cytosol. (2R,3S)-3-methylmalate:NAD+ oxidoreductase, encoded by 1053182.3.4194.peg.
- 3-Carboxy-2-hydroxy-4-methylpentanoate + NAD+ <=> 3-Carboxy-4-methyl-2-oxopentanoate + H+ + NADH in the cytosol. 3-isopropylmalate dehydrogenase (EC 1.1.1.85), encoded by 1053182.3.4194.peg.
- 3-Carboxy-4-methyl-2-oxopentanoate + H+ => 4-methyl-2-oxopentanoate + CO2 in the cytosol. 2-Oxo-4-methyl-3-carboxypentanoate decarboxylation (EC 1.1.1.85), no gene assigned.
- 3-Carboxy-2-hydroxy-4-methylpentanoate <=> 2-Isopropylmaleate + H2O in the cytosol. 3-isopropylmalate dehydratase (EC 4.2.1.33), encoded by 1053182.3.4192_16.peg or 1053182.3.4193_15.peg.
- 2-Isopropylmaleate + H2O <=> 3-Carboxy-3-hydroxy-4-methylpentanoate in the cytosol. 2-isopropylmalate hydratase (EC 4.2.1.33), encoded by 1053182.3.4192_16.peg or 1053182.3.4193_15.peg.
- H2O + L-leucine + NAD+ => 4-methyl-2-oxopentanoate + H+ + NADH + Ammonium in the cytosol. L-leucine:NAD+ oxidoreductase(deaminating) irreversible, encoded by 1053182.3.1361.peg.
- H2O + L-isoleucine + NAD+ => 3-methyl-2-oxopentanoate + H+ + NADH + Ammonium in the cytosol. ile-L[c]:nad[c]+ oxidoreductase(deaminating) irreversible, encoded by 1053182.3.1361.peg.
- 2-methylacetoacetyl-CoA(4-) + CoA => Acetyl-CoA + Propanoyl-CoA in the cytosol. 2-Methylacetyl-CoA thiolase (EC 2.3.1.16), encoded by IE1_RS01120 or (IE1_RS09625 or IE1_RS07670 or IE1_RS02705).
- L-erythro-3-Methylmalyl-CoA <=> H2O + H+ + Mesaconyl-CoA in the cytosol. (2R,3S)-2-methylmalyl-CoA hydro-lyase (2-methylfumaryl-CoA-forming), encoded by WP_000025015.1 or IE1_RS05215 or WP_000914181.1 or WP_000406892.1 or WP_000911292.1.
- CoA + 3-oxopropanoate + NAD+ => Acetyl-CoA + CO2 + NADH in the cytosol. methylmalonate-semialdehyde dehydrogenase (malonic semialdehyde) (EC 1.2.1.27), encoded by IE1_RS16825.